1019.50 (emmamglass/Bacterial_Pathogens_GENRE_Database): Streptomycin biosynthesis
Organism: Capnocytophaga sputigena
5 reactions and 7 genes.
The model file names no subsystems; reactions are grouped by the subsystem or pathway that their identifiers have in BiGG, VMH, KEGG or MetaCyc, so a group may be only a fragment of its pathway.
Gene identifiers with a prefix, such as cspu:CGC55_03635, appear to be sequence matches in KEGG and can belong to other species.

1. Dttp:Alpha-D-Glucose-1-Phosphate Thymidylyltransferase (rxn33715_c), EC 2.7.7.24
   Glucose-1-phosphate + TTP <-> PPi + dTDPglucose  (cytosol)
   Genes: cspu:CGC55_03635

2. Dtdp-Glucose 4,6-Dehydratase (rxn33182_c), EC 4.2.1.46
   dTDPglucose -> H2O + dTDP-4-oxo-6-deoxy-D-glucose  (cytosol)
   Genes: cspu:CGC55_05100

3. dTDP-4-dehydro-6-deoxy-D-glucose 3,5-epimerase (rxn02000_c), EC 5.1.3.13
   dTDP-4-oxo-6-deoxy-D-glucose <-> dTDP-4-oxo-L-rhamnose  (cytosol)
   Genes: cspu:CGC55_10235 or sti:Sthe_0980

4. Dtdp-4-Dehydrorhamnose Reductase (rxn32259_c), EC 1.1.1.133
   NADPH + H+ + dTDP-4-oxo-L-rhamnose <-> dTDP-rhamnose + NADP  (cytosol)
   Genes: cspu:CGC55_10870

5. Hexokinase (rxn34232_c), EC 2.7.1.1, 2.7.1.2
   ATP + D-Glucose <-> ADP + H+ + D-glucose-6-phosphate  (cytosol)
   Genes: bfm:BP422_03770 or myl:C3E77_01360